# Fluorobenzoate degradation - Yersinia enterocolitica subsp. enterocolitica 8081 (serotype 0:8)
KEGG pathway yen00364
Organism: Yersinia enterocolitica subsp. enterocolitica 8081 (serotype 0:8) (Prokaryotes > Bacteria > Enterobacteria > Yersinia)
The steps and any description are KEGG's general ones. This genome's genes are matched to them by orthology.
Class: Metabolism > Xenobiotics biodegradation and metabolism

Reactions
- 5-Fluoromuconolactone => 2-Maleylacetate. 5-Fluoromuconolactone + H2O <=> 2-Maleylacetate + Hydrofluoric acid (R08120, EC 3.1.1.45). Catalysed by carboxymethylenebutenolidase: YE0250.
- 4-Fluoromuconolactone => 2-Maleylacetate. 4-Fluoromuconolactone + H2O <=> 2-Maleylacetate + Hydrofluoric acid (R08121, EC 3.1.1.45). Catalysed by carboxymethylenebutenolidase: YE0250.
